# Cyanoamino acid metabolism - Elizabethkingia sp. M8
KEGG pathway eliz00460
Organism: Elizabethkingia sp. M8 (Prokaryotes > Bacteria > Bacteroidota > Elizabethkingia)
Derived from the reference map by orthology, which does not show that the pathway is active here.
Class: Metabolism > Metabolism of other amino acids

[Reactions]
* L-Asparagine => L-Aspartate. L-Asparagine + H2O <=> L-Aspartate + Ammonia (R00485, EC 3.5.1.1). Catalysed by L-asparaginase: JCR23_07125; L-asparaginase / beta-aspartyl-peptidase: JCR23_05670.
* 3-Cyano-L-alanine => gamma-Glutamyl-beta-cyanoalanine. 3-Cyano-L-alanine + L-Glutamate <=> gamma-Glutamyl-beta-cyanoalanine + H2O (R03970, EC 2.3.2.2). Catalysed by gamma-glutamyltranspeptidase / glutathione hydrolase: ggt (JCR23_05005).
* 3-Aminopropiononitrile => gamma-Glutamyl-beta-aminopropiononitrile. 3-Aminopropiononitrile + L-Glutamate <=> gamma-Glutamyl-beta-aminopropiononitrile + H2O (R03971, EC 2.3.2.2). Catalysed by gamma-glutamyltranspeptidase / glutathione hydrolase: ggt.
* Dhurrin => (S)-4-Hydroxymandelonitrile. Dhurrin + H2O <=> (S)-4-Hydroxymandelonitrile + beta-D-Glucose (R10035, EC 3.2.1.21). Catalysed by beta-glucosidase: JCR23_07040, JCR23_11810, bglX (JCR23_14330), JCR23_03885, JCR23_05440; beta-glucosidase: JCR23_05280.
* Glycine <=> L-Serine. 5,10-Methylenetetrahydrofolate + Glycine + H2O <=> Tetrahydrofolate + L-Serine (R00945, EC 2.1.2.1). Catalysed by glycine hydroxymethyltransferase: JCR23_14520.
* Prunasin => Mandelonitrile. Prunasin + H2O <=> Mandelonitrile + D-Glucose (R02558, EC 3.2.1.21). Catalysed by beta-glucosidase: JCR23_07040, JCR23_11810, bglX, JCR23_03885, JCR23_05440; beta-glucosidase: JCR23_05280.
* Amygdalin => Prunasin. Prunasin + D-Glucose <=> Amygdalin + H2O (R02985, EC 3.2.1.21). Catalysed by beta-glucosidase: JCR23_07040, JCR23_11810, bglX, JCR23_03885, JCR23_05440; beta-glucosidase: JCR23_05280.
* Lotaustralin => (2R)-2-Hydroxy-2-methylbutanenitrile. Lotaustralin + H2O <=> (2R)-2-Hydroxy-2-methylbutanenitrile + beta-D-Glucose (R10039, EC 3.2.1.21). Catalysed by beta-glucosidase: JCR23_07040, JCR23_11810, bglX, JCR23_03885, JCR23_05440; beta-glucosidase: JCR23_05280.
* Linamarin => Acetone cyanohydrin. Linamarin + H2O <=> Acetone cyanohydrin + beta-D-Glucose (R10040, EC 3.2.1.21). Catalysed by beta-glucosidase: JCR23_07040, JCR23_11810, bglX, JCR23_03885, JCR23_05440; beta-glucosidase: JCR23_05280.
